Roseibacterium-elongatum (paromita98/RECONSTRUCTION-OF-GENOME-SCALE-METABOLIC-MODEL), a genome-scale metabolic model of Roseicyclus elongatus: subsystems with one or two reactions (part 3 of 4)

1. Xylitol:NAD+ 2-oxidoreductase (D-xylulose-forming), EC 1.1.1.9
   NAD + Xylitol <-> H+ + NADH + D-Lyxulose  (cytosol)
2. ATP:D-xylulose 5-phosphotransferase, EC 2.7.1.17
   ATP + D-Lyxulose -> H+ + ADP + D-Xylulose5-phosphate  (cytosol)
   Genes: NZ_CP004372_1_706144_704885
Subsystem: xylitol degradation

1. ATP:D-xylulose 5-phosphotransferase, EC 2.7.1.17
   ATP + D-Lyxulose -> H+ + ADP + D-Xylulose5-phosphate  (cytosol)
   Genes: NZ_CP004372_1_706144_704885
Subsystem: D-xylose degradation I

1. 5-Formiminotetrahydrofolate ammonia-lyase (cyclizing), EC 4.3.1.4
   2 H+ + 5-Formiminotetrahydrofolate -> NH3 + 5-10-Methenyltetrahydrofolate  (cytosol)
2. 5,10-Methenyltetrahydrofolate 5-hydrolase(decyclizing), EC 3.5.4.9
   H2O + 5-10-Methenyltetrahydrofolate <-> H+ + 10-Formyltetrahydrofolate  (cytosol)
   Genes: NZ_CP004372_1_3436709_3435984
Subsystem: L-histidine degradation III

1. 5,10-Methenyltetrahydrofolate 5-hydrolase(decyclizing), EC 3.5.4.9
   H2O + 5-10-Methenyltetrahydrofolate <-> H+ + 10-Formyltetrahydrofolate  (cytosol)
   Genes: NZ_CP004372_1_3436709_3435984
2. 10-Formyltetrahydrofolate:5'-phosphoribosylglycinamide formyltransferase, EC 2.1.2.2
   10-Formyltetrahydrofolate + GAR <-> H+ + Tetrahydrofolate + N-Formyl-GAR  (cytosol)
Subsystem: tetrahydrofolate salvage from 5,10-methenyltetrahydrofolate

1. Dimethylallyl-diphosphate:isopentenyl-diphosphate, EC 2.5.1.1
   Isopentenyldiphosphate + DMAPP <-> PPi + H+ + Geranyldiphosphate  (cytosol)
Subsystem: geranyl diphosphate biosynthesis

1. Dimethylallyl-diphosphate:isopentenyl-diphosphate, EC 2.5.1.1
   Isopentenyldiphosphate + DMAPP <-> PPi + H+ + Geranyldiphosphate  (cytosol)
2. Geranyl-diphosphate:isopentenyl-diphosphate geranyltrans-transferase, EC 2.5.1.10
   Isopentenyldiphosphate + Geranyldiphosphate -> PPi + H+ + Farnesyldiphosphate  (cytosol)
Subsystem: trans, trans-farnesyl diphosphate biosynthesis

1. Dimethylallyl-diphosphate:isopentenyl-diphosphate, EC 2.5.1.1
   Isopentenyldiphosphate + DMAPP <-> PPi + H+ + Geranyldiphosphate  (cytosol)
Subsystem: (3S)-linalool biosynthesis

1. Dimethylallyl-diphosphate:isopentenyl-diphosphate, EC 2.5.1.1
   Isopentenyldiphosphate + DMAPP <-> PPi + H+ + Geranyldiphosphate  (cytosol)
Subsystem: linalool biosynthesis I

1. Dimethylallyl-diphosphate:isopentenyl-diphosphate, EC 2.5.1.1
   Isopentenyldiphosphate + DMAPP <-> PPi + H+ + Geranyldiphosphate  (cytosol)
Subsystem: ipsdienol biosynthesis

1. Dimethylallyl-diphosphate:isopentenyl-diphosphate, EC 2.5.1.1
   Isopentenyldiphosphate + DMAPP <-> PPi + H+ + Geranyldiphosphate  (cytosol)
Subsystem: viridicatumtoxin biosynthesis

1. Dimethylallyl-diphosphate:isopentenyl-diphosphate, EC 2.5.1.1
   Isopentenyldiphosphate + DMAPP <-> PPi + H+ + Geranyldiphosphate  (cytosol)
Subsystem: (3R)-linalool biosynthesis

1. Taurine:2-oxoglutarate aminotransferase, EC 2.6.1.55
   2-Oxoglutarate + Taurine -> L-Glutamate + Sulfoacetaldehyde  (cytosol)
   Genes: NZ_CP004372_1_1271773_1270496 or NZ_CP004372_1_404993_406243 or NZ_CP004372_1_694096_695418
Subsystem: taurine degradation III

1. Pyridoxine:oxygen oxidoreductase (deaminating), EC 1.4.3.5
   O2 + Pyridoxol -> H2O2 + Pyridoxal  (cytosol)
   Genes: NZ_CP004372_1_1425940_1427523 or NZ_CP004372_1_2574690_2575307
Subsystem: vitamin B6 degradation

1. Chorismate pyruvatemutase, EC 5.4.99.5
   Chorismate -> Prephenate  (cytosol)
   Genes: NZ_CP004372_1_2609453_2610751
Subsystem: bacilysin biosynthesis

1. chorismate:L-glutamine aminotransferase, EC 2.6.1.85, 6.3.5.8
   L-Glutamine + Chorismate <-> L-Glutamate + ADC  (cytosol)
   Genes: NZ_CP004372_1_3006105_3007493
2. 4-amino-4-deoxychorismate pyruvate-lyase, EC 4.1.3.38
   ADC -> H+ + Pyruvate + ABEE  (cytosol)
Subsystem: 4-aminobenzoate biosynthesis

1. chorismate:L-glutamine aminotransferase, EC 2.6.1.85, 6.3.5.8
   L-Glutamine + Chorismate <-> L-Glutamate + ADC  (cytosol)
   Genes: NZ_CP004372_1_3006105_3007493
Subsystem: chloramphenicol biosynthesis

1. Prephenate:NAD+ oxidoreductase(decarboxylating), EC 1.3.1.12
   NAD + Prephenate -> CO2 + NADH + p-hydroxyphenylpyruvate  (cytosol)
   Genes: NZ_CP004372_1_1855812_1856540
Subsystem: 3-dimethylallyl-4-hydroxybenzoate biosynthesis

1. (R)-Lactaldehyde:NAD+ 2-oxidoreductase, EC 1.2.1.47
   H2O + NAD + D-Lactaldehyde -> 2 H+ + NADH + D-Lactate  (cytosol)
   Genes: NZ_CP004372_1_1632611_1631493 or NZ_CP004372_1_2198498_2197077 or NZ_CP004372_1_561563_560139 or NZ_CP004372_1_776110_774680
2. 4-Trimethylammoniobutanal:NAD+ 1-oxidoreductase, EC 1.2.1.47
   H2O + NAD + 4-Trimethylammoniobutanal <-> 2 H+ + NADH + gamma-butyrobetaine  (cytosol)
   Genes: NZ_CP004372_1_1262271_1260901 or NZ_CP004372_1_1632611_1631493 or NZ_CP004372_1_2198498_2197077 or NZ_CP004372_1_3537403_3535997 or NZ_CP004372_1_561584_560139 or NZ_CP004372_1_776110_774680
Subsystem: L-carnitine biosynthesis

1. ATP:D-Gluconate 6-phosphotransferase, EC 2.7.1.12
   ATP + GLCN -> H+ + ADP + 6-Phospho-D-gluconate  (cytosol)
Subsystem: D-gluconate degradation

1. ATP:D-Gluconate 6-phosphotransferase, EC 2.7.1.12
   ATP + GLCN -> H+ + ADP + 6-Phospho-D-gluconate  (cytosol)
Subsystem: L-idonate degradation

1. ATP:D-Gluconate 6-phosphotransferase, EC 2.7.1.12
   ATP + GLCN -> H+ + ADP + 6-Phospho-D-gluconate  (cytosol)
Subsystem: sorbitol biosynthesis II

1. D-Gluconate:(acceptor) 2-oxidoreductase, EC 1.1.99.3
   H+ + FAD + GLCN -> FADH2 + 2-Dehydro-D-gluconate  (cytosol)
   Genes: NZ_CP004372_1_2682542_2680743
Subsystem: glucose degradation (oxidative)

1. D-Gluconate:(acceptor) 2-oxidoreductase, EC 1.1.99.3
   H+ + FAD + GLCN -> FADH2 + 2-Dehydro-D-gluconate  (cytosol)
   Genes: NZ_CP004372_1_2682542_2680743
Subsystem: L-ascorbate biosynthesis VI (engineered pathway)

1. benzoylformate carboxy-lyase (benzaldehyde-forming), EC 4.1.1.7
   H+ + Benzoylformate -> CO2 + Benzaldehyde  (cytosol)
2. 4-Hydroxybenzoylformate carboxy-lyase, EC 4.1.1.7
   H+ + 4-Hydroxybenzoylformate -> CO2 + p-Hydroxybenzaldehyde  (cytosol)
Subsystem: indole-3-acetate degradation II

1. Phosphoenolpyruvate:D-erythrose-4-phosphate C-(1-carboxyvinyl)transferase (phosphate hydrolysing, 2-carboxy-2-oxoethyl-forming), EC 2.5.1.54, 4.1.2.15
   H2O + Phosphoenolpyruvate + D-Erythrose4-phosphate -> Phosphate + DAHP  (cytosol)
   Genes: NZ_CP004372_1_2609420_2610742
2. 2-Dehydro-3-deoxy-D-arabino-heptonate 7-phosphate phosphate-lyase (cyclyzing), EC 4.2.3.4, 4.6.1.3
   DAHP -> Phosphate + 5-Dehydroquinate  (cytosol)
   Genes: NZ_CP004372_1_2571400_2572503
Subsystem: 3-dehydroquinate biosynthesis I

1. Xylitol:NADP+ 4-oxidoreductase (L-xylulose-forming), EC 1.1.1.10
   NADP + Xylitol <-> H+ + NADPH + L-Lyxulose  (cytosol)
   Genes: NZ_CP004372_1_205669_205022
Subsystem: D-glucuronate degradation I

1. thiosulfate:cyanide sulfurtranserase, EC 2.8.1.1
   HCN + H2S2O3 -> H+ + Sulfite + Thiocyanate  (cytosol)
Subsystem: thiosulfate disproportionation IV (rhodanese)

1. 4-Guanidinobutanoate amidinohydrolase, EC 3.5.3.7
   H2O + 4-Guanidinobutanoate -> Urea + GABA  (cytosol)
   Genes: NZ_CP004372_1_2921639_2920692
Subsystem: L-arginine degradation X (arginine monooxygenase pathway)

1. 4-Guanidinobutanoate amidinohydrolase, EC 3.5.3.7
   H2O + 4-Guanidinobutanoate -> Urea + GABA  (cytosol)
   Genes: NZ_CP004372_1_2921639_2920692
Subsystem: L-arginine degradation XI

1. 4-Guanidinobutanoate amidinohydrolase, EC 3.5.3.7
   H2O + 4-Guanidinobutanoate -> Urea + GABA  (cytosol)
   Genes: NZ_CP004372_1_2921639_2920692
2. 2-oxo-5-Guanidinopentanoate carboxy-lyase, EC 4.1.1.75
   H+ + 2-Oxo-5-guanidinopentanoate -> CO2 + 4-Guanidinobutanal  (cytosol)
Subsystem: L-arginine degradation XII

1. Geranyl-diphosphate:isopentenyl-diphosphate geranyltrans-transferase, EC 2.5.1.10
   Isopentenyldiphosphate + Geranyldiphosphate -> PPi + H+ + Farnesyldiphosphate  (cytosol)
2. trans,trans-Farnesyl-diphosphate:isopentenyl-diphosphate farnesyltranstransferase, EC 2.5.1.29
   Isopentenyldiphosphate + Farnesyldiphosphate -> PPi + H+ + Geranylgeranyl diphosphate  (cytosol)
Subsystem: methyl phomopsenoate biosynthesis

1. trans,trans-Farnesyl-diphosphate:isopentenyl-diphosphate farnesyltranstransferase, EC 2.5.1.29
   Isopentenyldiphosphate + Farnesyldiphosphate -> PPi + H+ + Geranylgeranyl diphosphate  (cytosol)
Subsystem: geranylgeranyl diphosphate biosynthesis

1. trans,trans-Farnesyl-diphosphate:isopentenyl-diphosphate farnesyltranstransferase, EC 2.5.1.29
   Isopentenyldiphosphate + Farnesyldiphosphate -> PPi + H+ + Geranylgeranyl diphosphate  (cytosol)
Subsystem: fusicoccin A biosynthesis

1. trans,trans-Farnesyl-diphosphate:isopentenyl-diphosphate farnesyltranstransferase, EC 2.5.1.29
   Isopentenyldiphosphate + Farnesyldiphosphate -> PPi + H+ + Geranylgeranyl diphosphate  (cytosol)
Subsystem: plaunotol biosynthesis

1. trans,trans-Farnesyl-diphosphate:isopentenyl-diphosphate farnesyltranstransferase, EC 2.5.1.29
   Isopentenyldiphosphate + Farnesyldiphosphate -> PPi + H+ + Geranylgeranyl diphosphate  (cytosol)
Subsystem: paspaline biosynthesis

1. trans,trans-Farnesyl-diphosphate:isopentenyl-diphosphate farnesyltranstransferase, EC 2.5.1.29
   Isopentenyldiphosphate + Farnesyldiphosphate -> PPi + H+ + Geranylgeranyl diphosphate  (cytosol)
Subsystem: brassicicene C biosynthesis

1. trans,trans-Farnesyl-diphosphate:isopentenyl-diphosphate farnesyltranstransferase, EC 2.5.1.29
   Isopentenyldiphosphate + Farnesyldiphosphate -> PPi + H+ + Geranylgeranyl diphosphate  (cytosol)
Subsystem: ophiobolin F biosynthesis

1. geranylgeranyl reductase, EC 1.3.1.83
   3 H+ + 3 NADPH + Geranylgeranyl diphosphate -> 3 NADP + Phytyl diphosphate  (cytosol)
   Genes: NZ_CP004372_1_1079464_1078298
Subsystem: phytyl diphosphate biosynthesis

1. 3,4-Dihydroxy-L-phenylalanine:2-oxoglutarate aminotransferase, EC 2.6.1.49
   2-Oxoglutarate + L-Dopa <-> L-Glutamate + 3-(3,4-Dihydroxyphenyl)pyruvate  (cytosol)
   Genes: NZ_CP004372_1_1632638_1631499 or NZ_CP004372_1_2198513_2197098 or NZ_CP004372_1_3537424_3536006 or NZ_CP004372_1_561563_560139
Subsystem: (S)-reticuline biosynthesis II

1. (S)-3-Hydroxy-3-methylglutaryl-CoA hydro-lyase (trans-3-methylglutaconyl-CoA-forming), EC 4.2.1.18
   HMG-CoA <-> H2O + 3-Methylglutaconyl-CoA  (cytosol)
   Genes: NZ_CP004372_1_178493_177726
Subsystem: ferrichrome A biosynthesis

1. N-Acetyl-D-glucosamine 1-phosphate 1,6-phosphomutase, EC 5.4.2.3, 2.7.5.2
   N-Acetyl-D-glucosamine 6-phosphate <-> N-Acetyl-D-glucosamine1-phosphate  (cytosol)
Subsystem: chitin derivatives degradation

1. Tryptamine:oxygen oxidoreductase(deaminating)(flavin-containing), EC 1.4.3.22
   H2O + O2 + Tryptamine -> H2O2 + NH3 + Indoleacetaldehyde  (cytosol)
2. Phenylacetaldehyde:NAD+ oxidoreductase, EC 1.2.1.39
   H2O + NAD + alpha-Tolualdehyde <-> H+ + NADH + PACT  (cytosol)
   Genes: NZ_CP004372_1_1632611_1631493 or NZ_CP004372_1_2198498_2197077 or NZ_CP004372_1_3537403_3535997 or NZ_CP004372_1_561563_560139 or NZ_CP004372_1_776122_774692
Subsystem: phenylethylamine degradation I

1. Tryptamine:oxygen oxidoreductase(deaminating)(flavin-containing), EC 1.4.3.22
   H2O + O2 + Tryptamine -> H2O2 + NH3 + Indoleacetaldehyde  (cytosol)
Subsystem: L-tryptophan degradation VI (via tryptamine)

1. Tryptamine:oxygen oxidoreductase(deaminating)(flavin-containing), EC 1.4.3.22
   H2O + O2 + Tryptamine -> H2O2 + NH3 + Indoleacetaldehyde  (cytosol)
Subsystem: melatonin degradation II

1. Tryptamine:oxygen oxidoreductase(deaminating)(flavin-containing), EC 1.4.3.22
   H2O + O2 + Tryptamine -> H2O2 + NH3 + Indoleacetaldehyde  (cytosol)
2. 4-Hydroxyphenylacetaldehyde:NAD+ oxidoreductase, EC 1.2.1.29
   H2O + NAD + 4-Hydroxyphenylacetaldehyde <-> 2 H+ + NADH + 4-Hydroxyphenylacetate  (cytosol)
   Genes: NZ_CP004372_1_1262262_1260847 or NZ_CP004372_1_1632638_1631514 or NZ_CP004372_1_2198519_2197092 or NZ_CP004372_1_3537403_3535997 or NZ_CP004372_1_561590_560148 or NZ_CP004372_1_776122_774692
Subsystem: TYR-DEG-4HPAC

1. Ferulate:CoA ligase (AMP-forming), EC 6.2.1.34
   ATP + CoA + Ferulate -> PPi + H+ + AMP + Feruloyl-CoA  (cytosol)
   Genes: NZ_CP004372_1_176562_175000 or NZ_CP004372_1_564909_566279 or NZ_CP004372_1_686528_685026
Subsystem: ferulate degradation

1. L-Fuculose-1-phosphate lactaldehyde-lyase, EC 4.1.2.17
   L-Fuculose1-phosphate <-> Glycerone-phosphate + L-Lactaldehyde  (cytosol)
   Genes: NZ_CP004372_1_958076_958732
Subsystem: fucose degradation

1. 5-Aminopentanoate:2-oxoglutarate aminotransferase, EC 2.6.1.48
   2-Oxoglutarate + 5-Aminopentanoate <-> L-Glutamate + 5-Oxopentanoate  (cytosol)
2. glutarate-semialdehyde:NAD+ oxidoreductase, EC 1.2.1.20
   H2O + NAD + 5-Oxopentanoate <-> 2 H+ + NADH + Glutarate  (cytosol)
   Genes: NZ_CP004372_1_1262262_1260847 or NZ_CP004372_1_1632653_1631511 or NZ_CP004372_1_2198498_2197077 or NZ_CP004372_1_3537424_3536006 or NZ_CP004372_1_561563_560139 or NZ_CP004372_1_776110_774680
Subsystem: L-lysine degradation III

1. dTTP:alpha-D-glucose-1-phosphate thymidylyltransferase, EC 2.7.7.24
   Glucose-1-phosphate + TTP <-> PPi + dTDPglucose  (cytosol)
   Genes: NZ_CP004372_1_1333607_1332942
2. dTDPglucose 4,6-hydro-lyase, EC 4.2.1.46
   dTDPglucose -> H2O + dTDP-4-oxo-6-deoxy-D-glucose  (cytosol)
   Genes: NZ_CP004372_1_602904_601876
Subsystem: dTDP-D-forosamine biosynthesis

1. dTTP:alpha-D-glucose-1-phosphate thymidylyltransferase, EC 2.7.7.24
   Glucose-1-phosphate + TTP <-> PPi + dTDPglucose  (cytosol)
   Genes: NZ_CP004372_1_1333607_1332942
2. dTDPglucose 4,6-hydro-lyase, EC 4.2.1.46
   dTDPglucose -> H2O + dTDP-4-oxo-6-deoxy-D-glucose  (cytosol)
   Genes: NZ_CP004372_1_602904_601876
Subsystem: dTDP-D-desosamine biosynthesis

1. dTTP:alpha-D-glucose-1-phosphate thymidylyltransferase, EC 2.7.7.24
   Glucose-1-phosphate + TTP <-> PPi + dTDPglucose  (cytosol)
   Genes: NZ_CP004372_1_1333607_1332942
2. dTDPglucose 4,6-hydro-lyase, EC 4.2.1.46
   dTDPglucose -> H2O + dTDP-4-oxo-6-deoxy-D-glucose  (cytosol)
   Genes: NZ_CP004372_1_602904_601876
Subsystem: dTDP-3-acetamido-alpha-D-fucose biosynthesis

1. dTTP:alpha-D-glucose-1-phosphate thymidylyltransferase, EC 2.7.7.24
   Glucose-1-phosphate + TTP <-> PPi + dTDPglucose  (cytosol)
   Genes: NZ_CP004372_1_1333607_1332942
2. dTDPglucose 4,6-hydro-lyase, EC 4.2.1.46
   dTDPglucose -> H2O + dTDP-4-oxo-6-deoxy-D-glucose  (cytosol)
   Genes: NZ_CP004372_1_602904_601876
Subsystem: dTDP-D-olivose, dTDP-D-oliose and dTDP-D-mycarose biosynthesis

1. dTTP:alpha-D-glucose-1-phosphate thymidylyltransferase, EC 2.7.7.24
   Glucose-1-phosphate + TTP <-> PPi + dTDPglucose  (cytosol)
   Genes: NZ_CP004372_1_1333607_1332942
2. dTDPglucose 4,6-hydro-lyase, EC 4.2.1.46
   dTDPglucose -> H2O + dTDP-4-oxo-6-deoxy-D-glucose  (cytosol)
   Genes: NZ_CP004372_1_602904_601876
Subsystem: dTDP-L-olivose biosynthesis

1. dTTP:alpha-D-glucose-1-phosphate thymidylyltransferase, EC 2.7.7.24
   Glucose-1-phosphate + TTP <-> PPi + dTDPglucose  (cytosol)
   Genes: NZ_CP004372_1_1333607_1332942
2. dTDPglucose 4,6-hydro-lyase, EC 4.2.1.46
   dTDPglucose -> H2O + dTDP-4-oxo-6-deoxy-D-glucose  (cytosol)
   Genes: NZ_CP004372_1_602904_601876
Subsystem: dTDP-L-mycarose biosynthesis

1. dTTP:alpha-D-glucose-1-phosphate thymidylyltransferase, EC 2.7.7.24
   Glucose-1-phosphate + TTP <-> PPi + dTDPglucose  (cytosol)
   Genes: NZ_CP004372_1_1333607_1332942
2. dTDPglucose 4,6-hydro-lyase, EC 4.2.1.46
   dTDPglucose -> H2O + dTDP-4-oxo-6-deoxy-D-glucose  (cytosol)
   Genes: NZ_CP004372_1_602904_601876
Subsystem: dTDP-L-megosamine biosynthesis

1. dTTP:alpha-D-glucose-1-phosphate thymidylyltransferase, EC 2.7.7.24
   Glucose-1-phosphate + TTP <-> PPi + dTDPglucose  (cytosol)
   Genes: NZ_CP004372_1_1333607_1332942
2. dTDPglucose 4,6-hydro-lyase, EC 4.2.1.46
   dTDPglucose -> H2O + dTDP-4-oxo-6-deoxy-D-glucose  (cytosol)
   Genes: NZ_CP004372_1_602904_601876
Subsystem: dTDP-D-beta-fucofuranose biosynthesis

1. dTTP:alpha-D-glucose-1-phosphate thymidylyltransferase, EC 2.7.7.24
   Glucose-1-phosphate + TTP <-> PPi + dTDPglucose  (cytosol)
   Genes: NZ_CP004372_1_1333607_1332942
2. dTDPglucose 4,6-hydro-lyase, EC 4.2.1.46
   dTDPglucose -> H2O + dTDP-4-oxo-6-deoxy-D-glucose  (cytosol)
   Genes: NZ_CP004372_1_602904_601876
Subsystem: dTDP-N-acetylthomosamine biosynthesis

1. dTTP:alpha-D-glucose-1-phosphate thymidylyltransferase, EC 2.7.7.24
   Glucose-1-phosphate + TTP <-> PPi + dTDPglucose  (cytosol)
   Genes: NZ_CP004372_1_1333607_1332942
2. dTDPglucose 4,6-hydro-lyase, EC 4.2.1.46
   dTDPglucose -> H2O + dTDP-4-oxo-6-deoxy-D-glucose  (cytosol)
   Genes: NZ_CP004372_1_602904_601876
Subsystem: dTDP-N-acetylviosamine biosynthesis

1. dTTP:alpha-D-glucose-1-phosphate thymidylyltransferase, EC 2.7.7.24
   Glucose-1-phosphate + TTP <-> PPi + dTDPglucose  (cytosol)
   Genes: NZ_CP004372_1_1333607_1332942
2. dTDPglucose 4,6-hydro-lyase, EC 4.2.1.46
   dTDPglucose -> H2O + dTDP-4-oxo-6-deoxy-D-glucose  (cytosol)
   Genes: NZ_CP004372_1_602904_601876
Subsystem: dTDP-3-acetamido-3,6-dideoxy-alpha-D-glucose biosynthesis

1. dTTP:alpha-D-glucose-1-phosphate thymidylyltransferase, EC 2.7.7.24
   Glucose-1-phosphate + TTP <-> PPi + dTDPglucose  (cytosol)
   Genes: NZ_CP004372_1_1333607_1332942
2. dTDPglucose 4,6-hydro-lyase, EC 4.2.1.46
   dTDPglucose -> H2O + dTDP-4-oxo-6-deoxy-D-glucose  (cytosol)
   Genes: NZ_CP004372_1_602904_601876
Subsystem: dTDP-6-deoxy-alpha-D-allose biosynthesis

1. dTTP:alpha-D-glucose-1-phosphate thymidylyltransferase, EC 2.7.7.24
   Glucose-1-phosphate + TTP <-> PPi + dTDPglucose  (cytosol)
   Genes: NZ_CP004372_1_1333607_1332942
2. dTDPglucose 4,6-hydro-lyase, EC 4.2.1.46
   dTDPglucose -> H2O + dTDP-4-oxo-6-deoxy-D-glucose  (cytosol)
   Genes: NZ_CP004372_1_602904_601876
Subsystem: dTDP-alpha-D-mycaminose biosynthesis

1. dTTP:alpha-D-glucose-1-phosphate thymidylyltransferase, EC 2.7.7.24
   Glucose-1-phosphate + TTP <-> PPi + dTDPglucose  (cytosol)
   Genes: NZ_CP004372_1_1333607_1332942
2. dTDPglucose 4,6-hydro-lyase, EC 4.2.1.46
   dTDPglucose -> H2O + dTDP-4-oxo-6-deoxy-D-glucose  (cytosol)
   Genes: NZ_CP004372_1_602904_601876
Subsystem: dTDP-beta-L-4-epi-vancosamine biosynthesis

1. dTTP:alpha-D-glucose-1-phosphate thymidylyltransferase, EC 2.7.7.24
   Glucose-1-phosphate + TTP <-> PPi + dTDPglucose  (cytosol)
   Genes: NZ_CP004372_1_1333607_1332942
2. dTDPglucose 4,6-hydro-lyase, EC 4.2.1.46
   dTDPglucose -> H2O + dTDP-4-oxo-6-deoxy-D-glucose  (cytosol)
   Genes: NZ_CP004372_1_602904_601876
Subsystem: dTDP-beta-L-digitoxose biosynthesis

1. dTTP:alpha-D-glucose-1-phosphate thymidylyltransferase, EC 2.7.7.24
   Glucose-1-phosphate + TTP <-> PPi + dTDPglucose  (cytosol)
   Genes: NZ_CP004372_1_1333607_1332942
2. dTDPglucose 4,6-hydro-lyase, EC 4.2.1.46
   dTDPglucose -> H2O + dTDP-4-oxo-6-deoxy-D-glucose  (cytosol)
   Genes: NZ_CP004372_1_602904_601876
Subsystem: dTDP-D-ravidosamine and dTDP-4-acetyl-D-ravidosamine biosynthesis

1. (1S,2R)-1-C-(indol-3-yl)glycerol 3-phosphate D-glyceraldehyde-3-phosphate-lyase, EC 4.2.1.20
   Indoleglycerol phosphate <-> indol + Glyceraldehyde3-phosphate  (cytosol)
   Genes: NZ_CP004372_1_422751_423509 and NZ_CP004372_1_432356_431139
Subsystem: DIBOA-glucoside biosynthesis

1. (S,S)-Butane-2,3-diol:NAD+ oxidoreductase, EC 1.1.1.76
   NAD + (S,S)-2,3-Butanediol <-> H+ + NADH + ACTN  (cytosol)
Subsystem: (S,S)-butanediol degradation

1. (S,S)-Butane-2,3-diol:NAD+ oxidoreductase, EC 1.1.1.76
   NAD + (S,S)-2,3-Butanediol <-> H+ + NADH + ACTN  (cytosol)
Subsystem: (S,S)-butanediol biosynthesis

1. Estradiol-17beta:NAD+ 17-oxidoreductase, EC 1.1.1.62
   NAD + Estradiol <-> H+ + NADH + Estrone  (cytosol)
2. Estradiol-17beta:NADP+ 17-oxidoreductase, EC 1.1.1.62
   NADP + Estradiol <-> H+ + NADPH + Estrone  (cytosol)
Subsystem: testosterone and androsterone degradation to androstendione

1. Propane-1,3-diol:NAD+ 1-oxidoreductase, EC 1.1.1.1
   H+ + NADH + Propanal <-> NAD + Optal  (cytosol)
Subsystem: glycerol degradation III

1. Carnitine:NAD+ 3-oxidoreductase, EC 1.1.1.108
   NAD + Carnitine <-> H+ + NADH + 3-Dehydrocarnitine  (cytosol)
   Genes: NZ_CP004372_1_2666640_2667926
Subsystem: D-carnitine degradation II

1. Shikimate:NADP+ 3-oxidoreductase, EC 1.1.1.25
   NADP + Shikimate <-> H+ + NADPH + 3-Dehydroshikimate  (cytosol)
   Genes: NZ_CP004372_1_1052239_1053069
2. 3-Dehydroquinate hydro-lyase, EC 4.2.1.10
   5-Dehydroquinate -> H2O + 3-Dehydroshikimate  (cytosol)
Subsystem: quinate degradation II

1. (R)-Pantoate:NADP+ 2-oxidoreductase, EC 1.1.1.169
   NADP + Pantoate <-> H+ + NADPH + 2-Dehydropantoate  (cytosol)
   Genes: NZ_CP004372_1_307912_308853
Subsystem: phosphopantothenate biosynthesis III (archaebacteria)

1. Phenylacetaldehyde:NAD+ oxidoreductase, EC 1.2.1.39
   H2O + NAD + alpha-Tolualdehyde <-> H+ + NADH + PACT  (cytosol)
   Genes: NZ_CP004372_1_1632611_1631493 or NZ_CP004372_1_2198498_2197077 or NZ_CP004372_1_3537403_3535997 or NZ_CP004372_1_561563_560139 or NZ_CP004372_1_776122_774692
Subsystem: phenylethylamine degradation II

1. Phenylacetaldehyde:NAD+ oxidoreductase, EC 1.2.1.39
   H2O + NAD + alpha-Tolualdehyde <-> H+ + NADH + PACT  (cytosol)
   Genes: NZ_CP004372_1_1632611_1631493 or NZ_CP004372_1_2198498_2197077 or NZ_CP004372_1_3537403_3535997 or NZ_CP004372_1_561563_560139 or NZ_CP004372_1_776122_774692
Subsystem: styrene degradation

1. Phenylacetaldehyde:NAD+ oxidoreductase, EC 1.2.1.39
   H2O + NAD + alpha-Tolualdehyde <-> H+ + NADH + PACT  (cytosol)
   Genes: NZ_CP004372_1_1632611_1631493 or NZ_CP004372_1_2198498_2197077 or NZ_CP004372_1_3537403_3535997 or NZ_CP004372_1_561563_560139 or NZ_CP004372_1_776122_774692
Subsystem: phenylethanol degradation

1. Phenylacetate:CoA ligase, EC 6.2.1.30, 6.2.1.21
   ATP + CoA + PACT -> PPi + 2 H+ + AMP + Phenylacetyl-CoA  (cytosol)
Subsystem: phenylacetate degradation II (anaerobic)

1. Phenylacetate:CoA ligase, EC 6.2.1.30, 6.2.1.21
   ATP + CoA + PACT -> PPi + 2 H+ + AMP + Phenylacetyl-CoA  (cytosol)
Subsystem: penicillin G and penicillin V biosynthesis

1. p-cumic alcohol:NAD+ oxidoreductase, EC 1.2.1.8
   H2O + Betaine aldehyde + NAD -> 2 H+ + NADH + BET  (cytosol)
   Genes: NZ_CP004372_1_107631_106252 or NZ_CP004372_1_1262262_1260847 or NZ_CP004372_1_1425931_1427523 or NZ_CP004372_1_1632611_1631493 or NZ_CP004372_1_2197065_2195413 or NZ_CP004372_1_2198510_2197071 or NZ_CP004372_1_2980606_2982090 or NZ_CP004372_1_3537424_3536006 or NZ_CP004372_1_561563_560139 or NZ_CP004372_1_776110_774680
2. p-Cumic alcohol:NADP+ oxidoreductase, EC 1.2.1.8
   H2O + Betaine aldehyde + NADP <-> 2 H+ + NADPH + BET  (cytosol)
   Genes: NZ_CP004372_1_107631_106252 or NZ_CP004372_1_1262262_1260847 or NZ_CP004372_1_1425931_1427523 or NZ_CP004372_1_1632611_1631493 or NZ_CP004372_1_2197065_2195413 or NZ_CP004372_1_2198510_2197071 or NZ_CP004372_1_2980606_2982090 or NZ_CP004372_1_3537424_3536006 or NZ_CP004372_1_561563_560139 or NZ_CP004372_1_776110_774680
Subsystem: glycine betaine biosynthesis III (plants)

1. p-cumic alcohol:NAD+ oxidoreductase, EC 1.2.1.8
   H2O + Betaine aldehyde + NAD -> 2 H+ + NADH + BET  (cytosol)
   Genes: NZ_CP004372_1_107631_106252 or NZ_CP004372_1_1262262_1260847 or NZ_CP004372_1_1425931_1427523 or NZ_CP004372_1_1632611_1631493 or NZ_CP004372_1_2197065_2195413 or NZ_CP004372_1_2198510_2197071 or NZ_CP004372_1_2980606_2982090 or NZ_CP004372_1_3537424_3536006 or NZ_CP004372_1_561563_560139 or NZ_CP004372_1_776110_774680
2. p-Cumic alcohol:NADP+ oxidoreductase, EC 1.2.1.8
   H2O + Betaine aldehyde + NADP <-> 2 H+ + NADPH + BET  (cytosol)
   Genes: NZ_CP004372_1_107631_106252 or NZ_CP004372_1_1262262_1260847 or NZ_CP004372_1_1425931_1427523 or NZ_CP004372_1_1632611_1631493 or NZ_CP004372_1_2197065_2195413 or NZ_CP004372_1_2198510_2197071 or NZ_CP004372_1_2980606_2982090 or NZ_CP004372_1_3537424_3536006 or NZ_CP004372_1_561563_560139 or NZ_CP004372_1_776110_774680
Subsystem: glycine betaine biosynthesis II (Gram-positive bacteria)

1. p-cumic alcohol:NAD+ oxidoreductase, EC 1.2.1.8
   H2O + Betaine aldehyde + NAD -> 2 H+ + NADH + BET  (cytosol)
   Genes: NZ_CP004372_1_107631_106252 or NZ_CP004372_1_1262262_1260847 or NZ_CP004372_1_1425931_1427523 or NZ_CP004372_1_1632611_1631493 or NZ_CP004372_1_2197065_2195413 or NZ_CP004372_1_2198510_2197071 or NZ_CP004372_1_2980606_2982090 or NZ_CP004372_1_3537424_3536006 or NZ_CP004372_1_561563_560139 or NZ_CP004372_1_776110_774680
2. p-Cumic alcohol:NADP+ oxidoreductase, EC 1.2.1.8
   H2O + Betaine aldehyde + NADP <-> 2 H+ + NADPH + BET  (cytosol)
   Genes: NZ_CP004372_1_107631_106252 or NZ_CP004372_1_1262262_1260847 or NZ_CP004372_1_1425931_1427523 or NZ_CP004372_1_1632611_1631493 or NZ_CP004372_1_2197065_2195413 or NZ_CP004372_1_2198510_2197071 or NZ_CP004372_1_2980606_2982090 or NZ_CP004372_1_3537424_3536006 or NZ_CP004372_1_561563_560139 or NZ_CP004372_1_776110_774680
Subsystem: beta-alanine biosynthesis IV

1. S,S-Dimethyl-beta-propiothetin dimethyl-sulfide-lyase, EC 4.4.1.3
   DMSP -> H+ + Acrylate + Methyl sulfide  (cytosol)
   Genes: NZ_CP004372_1_2340050_2340619
Subsystem: dimethylsulfoniopropanoate degradation I (cleavage)

1. 3-hydroxybenzoate,NADH:oxygen oxidoreductase (6-hydroxylating), EC 1.14.13.24
   H+ + O2 + NADH + 3-Hydroxybenzoate -> H2O + NAD + Gentisate  (cytosol)
Subsystem: 3-chlorobenzoate degradation III (via gentisate)

1. Gentisate:oxygen 1,2-oxidoreductase (decyclizing), EC 1.13.11.4
   O2 + Gentisate -> H+ + Maleylpyruvate  (cytosol)
2. 3-Maleylpyruvate cis-trans-isomerase, EC 5.2.1.2
   Maleylpyruvate <-> 3-Fumarylpyruvate  (cytosol)
Subsystem: gentisate degradation I

1. Gentisate:oxygen 1,2-oxidoreductase (decyclizing), EC 1.13.11.4
   O2 + Gentisate -> H+ + Maleylpyruvate  (cytosol)
Subsystem: salicylate degradation IV

1. 2-Hydroxymuconate semialdehyde:NAD+ 6-oxidoreductase, EC 1.2.1.85
   H2O + NAD + 2-Hydroxymuconic semialdehyde <-> 2 H+ + NADH + 2-Hydroxymuconate  (cytosol)
   Genes: NZ_CP004372_1_1632653_1631511 or NZ_CP004372_1_2198513_2197098 or NZ_CP004372_1_3537427_3536000 or NZ_CP004372_1_776110_774680
Subsystem: catechol degradation to 2-hydroxypentadienoate II

1. 2-Hydroxymuconate semialdehyde:NAD+ 6-oxidoreductase, EC 1.2.1.85
   H2O + NAD + 2-Hydroxymuconic semialdehyde <-> 2 H+ + NADH + 2-Hydroxymuconate  (cytosol)
   Genes: NZ_CP004372_1_1632653_1631511 or NZ_CP004372_1_2198513_2197098 or NZ_CP004372_1_3537427_3536000 or NZ_CP004372_1_776110_774680
Subsystem: protocatechuate degradation III (para-cleavage pathway)

1. 2-Hydroxymuconate semialdehyde:NAD+ 6-oxidoreductase, EC 1.2.1.85
   H2O + NAD + 2-Hydroxymuconic semialdehyde <-> 2 H+ + NADH + 2-Hydroxymuconate  (cytosol)
   Genes: NZ_CP004372_1_1632653_1631511 or NZ_CP004372_1_2198513_2197098 or NZ_CP004372_1_3537427_3536000 or NZ_CP004372_1_776110_774680
Subsystem: 4-amino-3-hydroxybenzoate degradation

1. 2-Hydroxymuconate semialdehyde:NAD+ 6-oxidoreductase, EC 1.2.1.85
   H2O + NAD + 2-Hydroxymuconic semialdehyde <-> 2 H+ + NADH + 2-Hydroxymuconate  (cytosol)
   Genes: NZ_CP004372_1_1632653_1631511 or NZ_CP004372_1_2198513_2197098 or NZ_CP004372_1_3537427_3536000 or NZ_CP004372_1_776110_774680
Subsystem: 2,3-dihydroxybenzoate degradation

1. Hg:NADP+ oxidoreductase, EC 1.16.1.1
   H+ + NADPH + Hg2+ -> NADP + Hg  (cytosol)
   Genes: NZ_CP004372_1_1569296_1570564 or NZ_CP004372_1_1679567_1680949 or NZ_CP004372_1_2497573_2498949
Subsystem: phenylmercury acetate degradation

1. Trimethylaminoacetate:L-homosysteine S-methyltransferase, EC 2.1.1.5
   Homocysteine + BET -> L-Methionine + Dimethylglycine  (cytosol)
   Genes: NZ_CP004372_1_2466753_2465794
2. 5-methyltetrahydropteroyltri-L-glutamate:L-selenohomocysteine Se-methyltransferase, EC 2.1.1.14
   5-Methyltetrahydropteroyltri-L-glutamate + Selenohomocysteine <-> Tetrahydropteroyltri-L-glutamate + Selenomethionine  (cytosol)
Subsystem: L-methionine salvage from L-homocysteine

1. D-Sorbitol:(acceptor) 1-oxidoreductase, EC 1.1.99.21
   H+ + FAD + Sorbitol -> FADH2 + L-Sorbose  (cytosol)
   Genes: NZ_CP004372_1_3542974_3542171 or NZ_CP004372_1_3546060_3546842
Subsystem: L-ascorbate biosynthesis III

1. D-Sorbitol:(acceptor) 1-oxidoreductase, EC 1.1.99.21
   H+ + FAD + Sorbitol -> FADH2 + L-Sorbose  (cytosol)
   Genes: NZ_CP004372_1_3542974_3542171 or NZ_CP004372_1_3546060_3546842
Subsystem: 2-keto-L-gulonate biosynthesis

1. Galactitol:NAD+ 2-oxidoreductase, EC 1.1.1.16
   NAD + Dulcose <-> H+ + NADH + D-Tagatose  (cytosol)
   Genes: NZ_CP004372_1_708443_707679
Subsystem: D-altritol and galactitol degradation

1. salicylaldehyde:NAD+ oxidoreductase, EC 1.2.1.65
   H2O + NAD + Salicylaldehyde <-> 2 H+ + NADH + SALC  (cytosol)
   Genes: NZ_CP004372_1_2198510_2197071 or NZ_CP004372_1_3537427_3536000 or NZ_CP004372_1_561563_560139
Subsystem: naphthalene degradation (aerobic)

1. salicylaldehyde:NAD+ oxidoreductase, EC 1.2.1.65
   H2O + NAD + Salicylaldehyde <-> 2 H+ + NADH + SALC  (cytosol)
   Genes: NZ_CP004372_1_2198510_2197071 or NZ_CP004372_1_3537427_3536000 or NZ_CP004372_1_561563_560139
Subsystem: carbaryl degradation

1. (R,R)-Butane-2,3-diol:NAD+ oxidoreductase, EC 1.1.1.4, 1.1.1.74
   NAD + BDOH <-> H+ + NADH + ACTN  (cytosol)
Subsystem: (R,R)-butanediol degradation

1. (R,R)-Butane-2,3-diol:NAD+ oxidoreductase, EC 1.1.1.4, 1.1.1.74
   NAD + BDOH <-> H+ + NADH + ACTN  (cytosol)
Subsystem: (R,R)-butanediol biosynthesis

1. 2-Furoate:CoA ligase (AMP-forming), EC 6.2.1.31
   ATP + CoA + 2-Furoate -> PPi + AMP + 2-Furoyl-CoA  (cytosol)
Subsystem: 5-hydroxymethylfurfural degradation

1. 2-Furoate:CoA ligase (AMP-forming), EC 6.2.1.31
   ATP + CoA + 2-Furoate -> PPi + AMP + 2-Furoyl-CoA  (cytosol)
Subsystem: furfural degradation

1. 3-Dehydroquinate hydro-lyase, EC 4.2.1.10
   5-Dehydroquinate -> H2O + 3-Dehydroshikimate  (cytosol)
Subsystem: gallate biosynthesis

1. 3-Dehydroquinate hydro-lyase, EC 4.2.1.10
   5-Dehydroquinate -> H2O + 3-Dehydroshikimate  (cytosol)
Subsystem: quinate degradation I

1. 6-Carboxyhexanoyl-CoA:L-alanine C-carboxyhexanoyltransferase (decarboxylating), EC 2.3.1.47
   H+ + L-Alanine + Pimeloyl-CoA -> CO2 + CoA + 8-Amino-7-oxononanoate  (cytosol)
   Genes: NZ_CP004372_1_1098697_1099908 or NZ_CP004372_1_2960900_2959692
Subsystem: 8-amino-7-oxononanoate biosynthesis III

1. 6-Carboxyhexanoyl-CoA:L-alanine C-carboxyhexanoyltransferase (decarboxylating), EC 2.3.1.47
   H+ + L-Alanine + Pimeloyl-CoA -> CO2 + CoA + 8-Amino-7-oxononanoate  (cytosol)
   Genes: NZ_CP004372_1_1098697_1099908 or NZ_CP004372_1_2960900_2959692
Subsystem: 8-amino-7-oxononanoate biosynthesis II

1. ATP:D-tagatose-6-phosphate 1-phosphotransferase, EC 2.7.1.11
   ATP + D-Tagatose 6-phosphate -> H+ + ADP + D-Tagatose 1,6-biphosphate  (cytosol)
Subsystem: galactitol degradation

1. ATP:D-tagatose-6-phosphate 1-phosphotransferase, EC 2.7.1.11
   ATP + D-Tagatose 6-phosphate -> H+ + ADP + D-Tagatose 1,6-biphosphate  (cytosol)
Subsystem: lactose and galactose degradation I

1. ATP:D-tagatose-6-phosphate 1-phosphotransferase, EC 2.7.1.11
   ATP + D-Tagatose 6-phosphate -> H+ + ADP + D-Tagatose 1,6-biphosphate  (cytosol)
Subsystem: fructose degradation

1. ATP:D-tagatose-6-phosphate 1-phosphotransferase, EC 2.7.1.11
   ATP + D-Tagatose 6-phosphate -> H+ + ADP + D-Tagatose 1,6-biphosphate  (cytosol)
Subsystem: N-acetyl-D-galactosamine degradation

1. ATP:D-tagatose-6-phosphate 1-phosphotransferase, EC 2.7.1.11
   ATP + D-Tagatose 6-phosphate -> H+ + ADP + D-Tagatose 1,6-biphosphate  (cytosol)
Subsystem: D-galactosamine and N-acetyl-D-galactosamine degradation

1. L-glutamate 5-semialdehyde dehydratase (spontaneous)
   L-Glutamate5-semialdehyde -> H2O + H+ + 1-Pyrroline-5-carboxylate  (cytosol)
Subsystem: indolmycin biosynthesis

1. ATP:4-amino-5-hydroxymethyl-2-methylpyrimidine 5-phosphotransferase, EC 2.7.1.49
   ATP + Toxopyrimidine -> H+ + ADP + 4-Amino-5-phosphomethyl-2-methylpyrimidine  (cytosol)
   Genes: NZ_CP004372_1_3389831_3389049
2. ATP:4-amino-2-methyl-5-phosphomethylpyrimidine phosphotransferase, EC 2.7.4.7
   H+ + ATP + 4-Amino-5-phosphomethyl-2-methylpyrimidine <-> ADP + 4-Amino-2-methyl-5-diphosphomethylpyrimidine  (cytosol)
   Genes: NZ_CP004372_1_3389831_3389049
Subsystem: hydroxymethylpyrimidine salvage

1. ATP:4-amino-5-hydroxymethyl-2-methylpyrimidine 5-phosphotransferase, EC 2.7.1.49
   ATP + Toxopyrimidine -> H+ + ADP + 4-Amino-5-phosphomethyl-2-methylpyrimidine  (cytosol)
   Genes: NZ_CP004372_1_3389831_3389049
2. ATP:4-amino-2-methyl-5-phosphomethylpyrimidine phosphotransferase, EC 2.7.4.7
   H+ + ATP + 4-Amino-5-phosphomethyl-2-methylpyrimidine <-> ADP + 4-Amino-2-methyl-5-diphosphomethylpyrimidine  (cytosol)
   Genes: NZ_CP004372_1_3389831_3389049
Subsystem: thiamine salvage IV (yeast)

1. 2-amino-4-hydroxy-6-(D-erythro-1,2,3-trihydroxypropyl)-7,8-dihydropteridine glycolaldehyde-lyase, EC 4.1.2.25
   Dihydroneopterin -> Glycolaldehyde + 6-hydroxymethyl dihydropterin  (cytosol)
Subsystem: 6-hydroxymethyl-dihydropterin diphosphate biosynthesis II (Methanocaldococcus)

1. 3-Maleylpyruvate cis-trans-isomerase, EC 5.2.1.2
   Maleylpyruvate <-> 3-Fumarylpyruvate  (cytosol)
Subsystem: 5-nitroanthranilate degradation

1. 2-Aminomuconate semialdehyde:NAD+ 6-oxidoreductase, EC 1.2.1.32
   H2O + NAD + 2-Aminomuconate semialdehyde <-> 3 H+ + NADH + o-Aminomuconate  (cytosol)
   Genes: NZ_CP004372_1_2198501_2197080 or NZ_CP004372_1_3537424_3536006 or NZ_CP004372_1_561563_560139 or NZ_CP004372_1_776110_774680
2. 2-hydroxy-5-methyl-cis,cis-muconic semialdehyde:NAD+ 6-oxidoreductase, EC 1.2.1.32
   H2O + NAD + 2-Hydroxy-5-methyl-cis,cis-muconic semialdehyde <-> 2 H+ + NADH + 2-Hydroxy-5-methyl-cis,cis-muconate  (cytosol)
   Genes: NZ_CP004372_1_2198501_2197080 or NZ_CP004372_1_3537424_3536006 or NZ_CP004372_1_561563_560139 or NZ_CP004372_1_776110_774680
Subsystem: 4-nitrotoluene degradation II

1. 2-Aminomuconate semialdehyde:NAD+ 6-oxidoreductase, EC 1.2.1.32
   H2O + NAD + 2-Aminomuconate semialdehyde <-> 3 H+ + NADH + o-Aminomuconate  (cytosol)
   Genes: NZ_CP004372_1_2198501_2197080 or NZ_CP004372_1_3537424_3536006 or NZ_CP004372_1_561563_560139 or NZ_CP004372_1_776110_774680
2. 2-hydroxy-5-methyl-cis,cis-muconic semialdehyde:NAD+ 6-oxidoreductase, EC 1.2.1.32
   H2O + NAD + 2-Hydroxy-5-methyl-cis,cis-muconic semialdehyde <-> 2 H+ + NADH + 2-Hydroxy-5-methyl-cis,cis-muconate  (cytosol)
   Genes: NZ_CP004372_1_2198501_2197080 or NZ_CP004372_1_3537424_3536006 or NZ_CP004372_1_561563_560139 or NZ_CP004372_1_776110_774680
Subsystem: 4-chloronitrobenzene degradation

1. 2-Aminomuconate semialdehyde:NAD+ 6-oxidoreductase, EC 1.2.1.32
   H2O + NAD + 2-Aminomuconate semialdehyde <-> 3 H+ + NADH + o-Aminomuconate  (cytosol)
   Genes: NZ_CP004372_1_2198501_2197080 or NZ_CP004372_1_3537424_3536006 or NZ_CP004372_1_561563_560139 or NZ_CP004372_1_776110_774680
2. 2-hydroxy-5-methyl-cis,cis-muconic semialdehyde:NAD+ 6-oxidoreductase, EC 1.2.1.32
   H2O + NAD + 2-Hydroxy-5-methyl-cis,cis-muconic semialdehyde <-> 2 H+ + NADH + 2-Hydroxy-5-methyl-cis,cis-muconate  (cytosol)
   Genes: NZ_CP004372_1_2198501_2197080 or NZ_CP004372_1_3537424_3536006 or NZ_CP004372_1_561563_560139 or NZ_CP004372_1_776110_774680
Subsystem: 2-amino-3-carboxymuconate semialdehyde degradation to glutaryl-CoA

1. 2-Aminomuconate semialdehyde:NAD+ 6-oxidoreductase, EC 1.2.1.32
   H2O + NAD + 2-Aminomuconate semialdehyde <-> 3 H+ + NADH + o-Aminomuconate  (cytosol)
   Genes: NZ_CP004372_1_2198501_2197080 or NZ_CP004372_1_3537424_3536006 or NZ_CP004372_1_561563_560139 or NZ_CP004372_1_776110_774680
2. 2-hydroxy-5-methyl-cis,cis-muconic semialdehyde:NAD+ 6-oxidoreductase, EC 1.2.1.32
   H2O + NAD + 2-Hydroxy-5-methyl-cis,cis-muconic semialdehyde <-> 2 H+ + NADH + 2-Hydroxy-5-methyl-cis,cis-muconate  (cytosol)
   Genes: NZ_CP004372_1_2198501_2197080 or NZ_CP004372_1_3537424_3536006 or NZ_CP004372_1_561563_560139 or NZ_CP004372_1_776110_774680
Subsystem: 2-amino-3-carboxymuconate semialdehyde degradation to 2-hydroxypentadienoate

1. 2-Aminomuconate semialdehyde:NAD+ 6-oxidoreductase, EC 1.2.1.32
   H2O + NAD + 2-Aminomuconate semialdehyde <-> 3 H+ + NADH + o-Aminomuconate  (cytosol)
   Genes: NZ_CP004372_1_2198501_2197080 or NZ_CP004372_1_3537424_3536006 or NZ_CP004372_1_561563_560139 or NZ_CP004372_1_776110_774680
2. 2-hydroxy-5-methyl-cis,cis-muconic semialdehyde:NAD+ 6-oxidoreductase, EC 1.2.1.32
   H2O + NAD + 2-Hydroxy-5-methyl-cis,cis-muconic semialdehyde <-> 2 H+ + NADH + 2-Hydroxy-5-methyl-cis,cis-muconate  (cytosol)
   Genes: NZ_CP004372_1_2198501_2197080 or NZ_CP004372_1_3537424_3536006 or NZ_CP004372_1_561563_560139 or NZ_CP004372_1_776110_774680
Subsystem: 2-aminophenol degradation

1. Perillyl-alcohol:NAD+ oxidoreductase, EC 1.1.1.144
   NAD + Perillyl alcohol <-> H+ + NADH + Perillaldehyde  (cytosol)
Subsystem: limonene degradation III (to perillate)

1. O3-Acetyl-L-serine acetate-lyase (adding 3,4-dihydroxypyridin-1-yl), EC 2.5.1.52
   O-Acetyl-L-serine + 3,4-Dihydroxypyridine <-> 2 H+ + Acetate + 3-(3,4-Dihydroxypyridin-1-yl)-L-alanine  (cytosol)
Subsystem: mimosine biosynthesis

1. 3-Phosphoserine:2-oxoglutarate aminotransferase, EC 2.6.1.52
   2-Oxoglutarate + phosphoserine <-> L-Glutamate + 3-Phosphonooxypyruvate  (cytosol)
2. O-Phospho-4-hydroxy-L-threonine:2-oxoglutarate aminotransferase, EC 2.6.1.52
   2-Oxoglutarate + 4-(Phosphonooxy)-threonine <-> L-Glutamate + 2-Oxo-3-hydroxy-4-phosphobutanoate  (cytosol)
Subsystem: L-serine biosynthesis I

1. N2-succinyl-L-ornithine:2-oxoglutarate 5-aminotransferase, EC 2.6.1.81
   2-Oxoglutarate + N2-Succinyl-L-ornithine <-> L-Glutamate + N-Succinyl-L-glutamate 5-semialdehyde  (cytosol)
   Genes: NZ_CP004372_1_1843571_1842417
Subsystem: L-arginine degradation II (AST pathway)

1. 5-Methylthio-5-deoxy-D-ribose-1-phosphate ketol-isomerase, EC 5.3.1.23
   methylthioribose-1-phosphate <-> methylthioribulose-1-phosphate  (cytosol)
   Genes: NZ_CP004372_1_3119109_3120197
2. S-methyl-5-thioribose-1-phosphate isomerase, EC 5.3.1.23
   5-Deoxyribose-1-phosphate <-> 5-deoxy-D-ribulose-1-phosphate-c0  (cytosol)
   Genes: NZ_CP004372_1_3119109_3120197
Subsystem: S-methyl-5-thio-alpha-D-ribose 1-phosphate degradation I